Fatty Acid Degradation in Nostoc sp. PCC 7107
Subsystem of Nostoc_sp__PCC_7107_net_KBase_model (jackmeersman/ComputationalBiologyResearch), a genome-scale metabolic model of Nostoc sp. PCC 7107. It holds 3 reactions and 3 genes.
The model file names no subsystems; reactions are grouped by the subsystem or pathway that their identifiers have in BiGG, VMH, KEGG or MetaCyc, so a group may be only a fragment of its pathway.

- NAD + (S)-3-Hydroxybutyryl-CoA <-> NADH + H+ + Acetoacetyl-CoA in the cytosol_0. (S)-3-Hydroxybutanoyl-CoA:NAD+ oxidoreductase (EC 1.1.1.211, 1.1.1.35), encoded by ((kb|g.26316.CDS.5166)) or ((kb|g.26316.CDS.5166)).
- NAD + 1-Alcohol <-> NADH + H+ + RCHO in the cytosol_0. primary_alcohol:NAD+ oxidoreductase (EC 1.1.1.1, 1.1.1.71), encoded by kb|g.26316.CDS.5570.
- (S)-3-Hydroxybutyryl-CoA <-> H2O + Crotonyl-CoA in the cytosol_0. (S)-3-Hydroxybutanoyl-CoA hydro-lyase (EC 4.2.1.-, 4.2.1.17, 4.2.1.55), encoded by kb|g.26316.CDS.3803 or kb|g.26316.CDS.5166.

Genes: kb|g.26316.CDS.5166, kb|g.26316.CDS.5570, kb|g.26316.CDS.3803